Homo sapiens (draeger-lab/SBTabEditor): Aminosugar metabolism
Organism: Homo sapiens
32 reactions and 31 genes.

1. N-acetylgalactosamine kinase, EC 2.7.1.157, 2.7.1.162
   N-Acetyl-D-galactosamine + ATP => N-Acetyl-D-galactosamine 1-phosphate + ADP + H+  (cytosol)
   KEGG R08967; MetaNetX MNXR95241

2. UDP-N-acetylgalactosamine diphosphorylase, EC 2.7.7.83
   N-Acetyl-D-galactosamine 1-phosphate + H+ + UTP => Diphosphate + UDP-N-acetyl-D-galactosamine  (cytosol)
   KEGG R10183; MetaNetX MNXR105031

3. UDP-N-acetylglucosamine 4-epimerase, EC 5.1.3.2, 5.1.3.7
   UDP-N-acetyl-D-glucosamine <=> UDP-N-acetyl-D-galactosamine  (cytosol)
   Genes: GALE or GALE
   KEGG R00418; MetaNetX MNXR105027

4. N-acetylgalactosamine kinase (ITP)
   N-Acetyl-D-galactosamine + ITP => N-Acetyl-D-galactosamine 1-phosphate + H+ + IDP  (cytosol)
   MetaNetX MNXR95242

5. N-Acetylneuraminate 9-phosphate pyruvate-lyase (pyruvate-phosphorylating)
   H2O + D-Mannose 6-phosphate + Phosphoenolpyruvate => 2-keto-3-deoxy-D-glycero-D-galactononic acid 9-phosphate + Phosphate  (cytosol)
   Genes: NANS
   MetaNetX MNXR95289

6. 2-keto-3deoxy-D-glycero-D-galactononic acid phosphohydrolase
   H2O + 2-keto-3-deoxy-D-glycero-D-galactononic acid 9-phosphate => 2-keto-3-deoxy-D-glycero-D-galactononic acid + Phosphate  (cytosol)
   MetaNetX MNXR100931

7. CHTNASE
   Chtn c + 2 H2O => 3 N-Acetyl-D-glucosamine  (cytosol)
   Genes: MANSC1 or CHIA or CHIT1
   MetaNetX MNXR96717

8. N-acetylglucosamine kinase, EC 2.7.1.59
   N-Acetyl-D-glucosamine + ATP => N-Acetyl-D-glucosamine 6-phosphate + ADP + H+  (cytosol)
   Genes: NAGK
   Rhea 17417, 17418; KEGG R01201; MetaNetX MNXR95249

9. Phosphoacetylglucosamine mutase, EC 5.4.2.3
   N-Acetyl-D-glucosamine 6-phosphate <=> N-Acetyl-D-glucosamine 1-phosphate  (cytosol)
   Genes: PGM3
   MetaNetX MNXR95250

10. UDP-N-acetylglucosamine diphosphorylase, EC 2.7.7.23
   N-Acetyl-D-glucosamine 1-phosphate + H+ + UTP => Diphosphate + UDP-N-acetyl-D-glucosamine  (cytosol)
   Genes: UAP1 or UAP1L1
   MetaNetX MNXR105033

11. UDP-N-acetyl-D-glucosamine 2-epimerase (Hydrolysis), EC 3.2.1.183, 5.1.3.14, 5.1.3.7
   H2O + UDP-N-acetyl-D-glucosamine => N-Acetyl-D-mannosamine + H+ + UDP  (cytosol)
   Genes: GNE
   Rhea 30683, 30684; KEGG R00414; MetaNetX MNXR105025

12. N-Acetylneuraminate lyase, EC 4.1.3.3
   N-Acetylneuraminate <=> N-Acetyl-D-mannosamine + Pyruvate  (cytosol)
   Rhea 23296, 23297; KEGG R01811; MetaNetX MNXR95296

13. N-acetyl-D-mannosamine kinase, EC 2.7.1.60
   N-Acetyl-D-mannosamine + ATP => N-Acetyl-D-mannosamine 6-phosphate + ADP + H+  (cytosol)
   Genes: GNE or NAGK
   Rhea 25253, 25254; KEGG R02705; MetaNetX MNXR95805

14. N-Acetylneuraminate 9-phosphate pyruvate-lyase (pyruvate-phosphorylating), EC 2.5.1.57
   N-Acetyl-D-mannosamine 6-phosphate + H2O + Phosphoenolpyruvate => N-Acetylneuraminate 9-phosphate + Phosphate  (cytosol)
   Genes: NANS
   MetaNetX MNXR95288

15. N-Acetylneuraminate 9-phosphate phosphohydrolase, EC 3.1.3.29
   N-Acetylneuraminate 9-phosphate + H2O => N-Acetylneuraminate + Phosphate  (cytosol)
   Genes: ACP5 or NANP or ACP6
   MetaNetX MNXR95290

16. CTP:N-acylneuraminate cytidylyltransferase, EC 2.7.7.43
   N-Acetylneuraminate + CTP => CMP-N-acetylneuraminate + Diphosphate  (cytosol)
   Genes: CMAS
   KEGG R01117; MetaNetX MNXR95295

17. N-acetylglucosamine 2-epimerase, EC 5.1.3.8
   N-Acetyl-D-glucosamine <=> N-Acetyl-D-mannosamine  (cytosol)
   Genes: RENBP
   KEGG R01207; MetaNetX MNXR95247

18. N-acetylglucosamine-6-phosphate deacetylase, EC 3.5.1.25
   N-Acetyl-D-glucosamine 6-phosphate + H2O => Acetate + D-Glucosamine 6-phosphate  (cytosol)
   Genes: AMDHD2
   Rhea 22936, 22937; KEGG R02059; MetaNetX MNXR95528

19. N acetylglucosamine 6 phosphate synthase, EC 2.3.1.4
   Acetyl-CoA + D-Glucosamine 6-phosphate => N-Acetyl-D-glucosamine 6-phosphate + CoA + H+  (cytosol)
   Genes: GNPNAT1
   Rhea 10292, 10293; KEGG R02058; MetaNetX MNXR95248

20. Glucosamine-6-phosphate deaminase, EC 3.5.99.6
   D-Glucosamine 6-phosphate + H2O => D-Fructose 6-phosphate + Ammonium  (cytosol)
   Genes: GNPDA2 or GNPDA1
   KEGG R00765; MetaNetX MNXR99905

21. Glutamine-fructose-6-phosphate transaminase, EC 2.6.1.16
   D-Fructose 6-phosphate + L-Glutamine => D-Glucosamine 6-phosphate + L-Glutamate  (cytosol)
   Genes: GFPT1 or GFPT2
   MetaNetX MNXR100107

22. Chitinase, extracellular
   Chtn c + 2 H2O => 3 N-Acetyl-D-glucosamine  (extracellular space)
   Genes: CHIA
   MetaNetX MNXR96717

23. CMP sialic acid synthase, nuclear, EC 2.7.7.43
   N-Acetylneuraminate + CTP => CMP-N-acetylneuraminate + Diphosphate  (nucleus)
   Genes: CMAS
   KEGG R01117; MetaNetX MNXR95295

24. Hexokinase (D-glucosamine:ATP), EC 2.7.1.1, 2.7.1.8
   ATP + D-Glucosamine => ADP + D-Glucosamine 6-phosphate + H+  (cytosol)
   Genes: HK3 or HK1 or HK1 or GCK or HK2 or GCK or HK1 or HKDC1 or GCK or HK1 or HK1
   Rhea 10948, 10949; KEGG R01961; MetaNetX MNXR100613

25. UDP-N-acetyl-D-glucosamine 2-epimerase Aminosugars metabolism EC:5.1.3.14, EC 3.2.1.183, 5.1.3.7
   H2O + UDP-N-acetyl-D-glucosamine => N-Acetyl-D-mannosamine + H+ + UDP  (endoplasmic reticulum)
   Genes: GNE
   Rhea 30683, 30684; KEGG R00414; MetaNetX MNXR105025

26. Glycolysis / Glyconeogenesis EC:2.7.1.1
   D-Glucosamine + ITP => D-Glucosamine 6-phosphate + H+ + IDP  (cytosol)
   Genes: HK2 or HK1 or HK3
   KEGG R01964; MetaNetX MNXR105330

27. Glycolysis / Glyconeogenesis EC:2.7.1.1
   DATP + D-Glucosamine => DADP + D-Glucosamine 6-phosphate + H+  (cytosol)
   Genes: HK2 or HK1 or HK3
   KEGG R01965; MetaNetX MNXR105331

28. GDP-L-fucose:NADP+ 4-oxidoreductase (3,5-epimerizing) Fructose and mannose metabolism EC:1.1.1.271
   GDP-4-dehydro-6-deoxy-D-mannose + H+ + NADH => GDP-L-fucose + NAD+  (cytosol)
   Genes: GFUS
   MetaNetX MNXR105384

29. EC:3.2.1.14
   2 Chtn c + H2O => 3 Chitobiose  (extracellular space)
   Genes: CHIT1 or CHIA
   MetaNetX MNXR105461

30. Transport reaction
   Chitobiose [extracellular space] => Chitobiose [lysosome]
   MetaNetX MNXR96669

31. Beta-N-acetylhexosaminidase Aminosugars metabolism EC:3.2.1.52
   Chitobiose + H2O => 2 N-Acetyl-D-glucosamine  (lysosome)
   Genes: OGA and HEXB and HEXA
   MetaNetX MNXR100746

32. UDP-D-Glucuronate Carboxy-Lyase (UDP-D-Xylose-Forming)
   H+ + UDP-D-glucuronate => CO2 + UDP-D-xylose  (endoplasmic reticulum)
   Genes: UXS1

Genes: GNPNAT1, NAGK, PGM3, NANS, ACP5, NANP, ACP6, MANSC1, CHIA, CHIT1, CMAS, HK3, HK1, GCK, HK2, HKDC1, GNE, OGA, HEXB, HEXA, GFUS, GFPT1, GFPT2, GALE, UAP1, UAP1L1, AMDHD2, GNPDA2, GNPDA1, RENBP, UXS1